ModelinRefCondition_sqdg181_9_c (bgoli/cbmpy-dev): Carotenoid biosynthesis
Organism: an organism or community that the file does not name
13 reactions.
The model file names no subsystems; reactions are grouped by the subsystem or pathway that their identifiers have in BiGG, VMH, KEGG or MetaCyc, so a group may be only a fragment of its pathway.

1. Geranylgeranyl-diphosphate_geranylgeranyl-diphosphate geranylgeranyltransferase, EC 2.5.1.32, 2.5.1.99
   2 Geranylgeranyl diphosphate → Diphosphate + Prephytoene diphosphate  (cytosol)

2. prephytoene diphosphate_geranylgeranyl-diphosphategeranylgeranyltransferase
   Prephytoene diphosphate → Diphosphate + Phytoene  (cytosol)

3. Phytoene dehydrogenase
   NAD+ + Phytoene → H+ + NADH + Phytofluene  (cytosol)

4. Phytofluene dehydrogenase(2)
   NADP+ + Phytofluene → H+ + NADPH + zeta-Carotene  (cytosol)

5. zeta-carotene desaturase
   H+ + O2 + NADPH + zeta-Carotene → 2 H2O + NADP+ + Neurosporene  (cytosol)

6. zeta-carotene desaturase(2)
   H+ + O2 + NADPH + Neurosporene → 2 H2O + NADP+ + Lycopene  (cytosol)

7. Lycopene cyclase, EC 5.5.1.19
   Lycopene → gamma-Carotene  (cytosol)

8. gamma carotene bcyclase, EC 5.5.1.19
   gamma-Carotene → beta-Carotene  (cytosol)

9. beta-carotene ketolase, EC 1.13.99, 1.14.99
   O2 + beta-Carotene → H2O + Echinenone  (cytosol)

10. beta-carotene hydroxylase
   H+ + O2 + NADPH + beta-Carotene → H2O + NADP+ + beta-Cryptoxanthin  (cytosol)

11. beta-carotene hydroxylase
   H+ + O2 + NADPH + beta-Cryptoxanthin → H2O + NADP+ + Zeaxanthin  (cytosol)

12. Phytofluene dehydrogenase
   NAD+ + Phytofluene → H+ + NADH + zeta-Carotene  (cytosol)

13. Phytoene dehydrogenase(2)
   NADP+ + Phytoene → H+ + NADPH + Phytofluene  (cytosol)